LPL_AU1 (Devlin-Moyer/macaw): map00230
Organism: Lactiplantibacillus plantarum WCFS1
38 reactions and 29 genes.

1. Phosphoribosylaminoimidazole carboxylase (AIRCr), EC 4.1.1.21
   5-amino-1-(5-phospho-D-ribosyl)imidazole + CO2 <-> H+ + 5-amino-1-(5-phospho-D-ribosyl)imidazole-4-carboxylate  (cytosol)
   Genes: lp_2729 and lp_2728

2. Phosphoribosylaminoimidazolesuccinocarboxamide synthase (PRASCSi), EC 6.3.2.6
   5-amino-1-(5-phospho-D-ribosyl)imidazole-4-carboxylate + ATP C10H12N5O13P3 + L-Aspartate <-> (S)-2-[5-Amino-1-(5-phospho-D-ribosyl)imidazole-4-carboxamido]succinate + ADP C10H12N5O10P2 + H+ + Phosphate  (cytosol)
   Genes: lp_2727

3. Adenylosuccinate lyase (ADSL2r), EC 4.3.2.2
   (S)-2-[5-Amino-1-(5-phospho-D-ribosyl)imidazole-4-carboxamido]succinate <-> 5-Amino-1-(5-Phospho-D-ribosyl)imidazole-4-carboxamide + Fumarate  (cytosol)
   Genes: lp_3269

4. Phosphoribosylaminoimidazolecarboxamide formyltransferase (AICART), EC 2.1.2.3
   10-Formyltetrahydrofolate + 5-Amino-1-(5-Phospho-D-ribosyl)imidazole-4-carboxamide <-> 5-Formamido-1-(5-phospho-D-ribosyl)imidazole-4-carboxamide + 5,6,7,8-Tetrahydrofolate  (cytosol)
   Genes: lp_2720

5. IMP cyclohydrolase (IMPC), EC 2.1.2.3, 3.5.4.10
   IMP C10H11N4O8P + H2O <-> 5-Formamido-1-(5-phospho-D-ribosyl)imidazole-4-carboxamide  (cytosol)
   Genes: lp_2720

6. Phosphoribosylglycinamide formyltransferase (GARFT), EC 2.1.2.2
   N1-(5-Phospho-D-ribosyl)glycinamide + 10-Formyltetrahydrofolate <-> N2-Formyl-N1-(5-phospho-D-ribosyl)glycinamide + H+ + 5,6,7,8-Tetrahydrofolate  (cytosol)
   Genes: lp_2721

7. Adenylsuccinate lyase (ADSL1r), EC 4.3.2.2
   N6-(1,2-Dicarboxyethyl)-AMP <-> Fumarate + AMP C10H12N5O7P  (cytosol)
   Genes: lp_3269

8. Ribonucleoside triphosphate reductase  UTP (RNTR4), EC 1.17.4.2
   Reduced thioredoxin + UTP C9H11N2O15P3 -> DUTP C9H11N2O14P3 + H2O + Oxidized thioredoxin  (cytosol)
   Genes: (lp_2932) or (lp_2673)

9. GTP diphosphokinase (GTPDPK), EC 2.7.6.5
   GTP C10H12N5O14P3 + ATP C10H12N5O13P3 -> AMP C10H12N5O7P + H+ + Guanosine 3'-diphosphate 5'-triphosphate  (cytosol)
   Genes: (lp_1987) or (lp_2223)

10. ADPribose diphosphatase (ADPRDP), EC 3.6.1.13
   ADPribose C15H21N5O14P2 + H2O -> 2 H+ + AMP C10H12N5O7P + Alpha-D-Ribose 5-phosphate  (cytosol)
   Genes: (lp_1790) or (lp_2183)

11. Phosphoribosylpyrophosphate synthetase (PRPPS), EC 2.7.6.1
   ATP C10H12N5O13P3 + Alpha-D-Ribose 5-phosphate <-> AMP C10H12N5O7P + H+ + 5-Phospho-alpha-D-ribose 1-diphosphate  (cytosol)
   Genes: lp_0471

12. Xanthine phosphoribosyltransferase (XPPT), EC 2.4.2.22, 2.4.2.8
   5-Phospho-alpha-D-ribose 1-diphosphate + Xanthine -> Xanthosine 5'-phosphate + Diphosphate  (cytosol)
   Genes: lp_1139

13. GMP synthase (GMPS2), EC 6.3.5.2
   L-Glutamine + H2O + ATP C10H12N5O13P3 + Xanthosine 5'-phosphate -> AMP C10H12N5O7P + Diphosphate + L-Glutamate + GMP C10H12N5O8P + 2 H+  (cytosol)
   Genes: lp_0914

14. GMP reductase (GMPR), EC 1.7.1.7
   GMP C10H12N5O8P + Nicotinamide adenine dinucleotide phosphate - reduced + 2 H+ -> IMP C10H11N4O8P + Nicotinamide adenine dinucleotide phosphate + Ammonium  (cytosol)
   Genes: lp_3271

15. Adenylosuccinate synthase (ADSS), EC 6.3.4.4
   GTP C10H12N5O14P3 + IMP C10H11N4O8P + L-Aspartate -> Phosphate + GDP C10H12N5O11P2 + N6-(1,2-Dicarboxyethyl)-AMP + 2 H+  (cytosol)
   Genes: lp_3270

16. IMP dehydrogenase (IMPD), EC 1.1.1.205
   H2O + IMP C10H11N4O8P + Nicotinamide adenine dinucleotide -> Xanthosine 5'-phosphate + Nicotinamide adenine dinucleotide - reduced + H+  (cytosol)
   Genes: lp_3194

17. Guanylate kinase  GMPdATP (GK2), EC 2.7.4.8
   GMP C10H12N5O8P + DATP C10H12N5O12P3 <-> DADP C10H12N5O9P2 + GDP C10H12N5O11P2  (cytosol)
   Genes: lp_1612

18. Deoxyadenylate kinase (DADK), EC 2.7.4.11, 2.7.4.13, 2.7.4.3
   ATP C10H12N5O13P3 + DAMP C10H12N5O6P <-> DADP C10H12N5O9P2 + ADP C10H12N5O10P2  (cytosol)
   Genes: lp_1058

19. Guanylate kinase (GMP:ATP) (GK1), EC 2.7.4.8
   GMP C10H12N5O8P + ATP C10H12N5O13P3 <-> GDP C10H12N5O11P2 + ADP C10H12N5O10P2  (cytosol)
   Genes: lp_1612

20. Adenine phosphoribosyltransferase (ADPT), EC 2.4.2.7, 2.4.2.8
   Adenine + 5-Phospho-alpha-D-ribose 1-diphosphate -> Diphosphate + AMP C10H12N5O7P  (cytosol)
   Genes: lp_2086

21. Glutamine phosphoribosyldiphosphate amidotransferase (GLUPRT), EC 2.4.2.14
   5-Phospho-alpha-D-ribose 1-diphosphate + L-Glutamine + H2O -> Diphosphate + L-Glutamate + 5-Phospho-beta-D-ribosylamine  (cytosol)
   Genes: lp_2723

22. Phosphoribosylglycinamide synthase (PRAGSr), EC 6.3.4.13
   Glycine + 5-Phospho-beta-D-ribosylamine + ATP C10H12N5O13P3 <-> N1-(5-Phospho-D-ribosyl)glycinamide + H+ + Phosphate + ADP C10H12N5O10P2  (cytosol)
   Genes: lp_2719

23. Guanine phosphoribosyltransferase (GUAPRT), EC 2.4.2.22, 2.4.2.7, 2.4.2.8
   Guanine + 5-Phospho-alpha-D-ribose 1-diphosphate -> GMP C10H12N5O8P + Diphosphate  (cytosol)
   Genes: lp_0546

24. Hypoxanthine phosphoribosyltransferase (Hypoxanthine) (HXPRT), EC 2.4.2.8
   Hypoxanthine + 5-Phospho-alpha-D-ribose 1-diphosphate -> IMP C10H11N4O8P + Diphosphate  (cytosol)
   Genes: lp_0546

25. Deoxyadenosine kinase (DADNK), EC 2.7.1.145, 2.7.1.74, 2.7.1.76
   ATP C10H12N5O13P3 + Deoxyadenosine -> ADP C10H12N5O10P2 + DAMP C10H12N5O6P + H+  (cytosol)
   Genes: lp_1011

26. Adenylate kinase (ADK1), EC 2.7.4.3
   AMP C10H12N5O7P + ATP C10H12N5O13P3 <-> 2 ADP C10H12N5O10P2  (cytosol)
   Genes: lp_1058

27. Ribonucleoside triphosphate reductase  GTP (RNTR2), EC 1.17.4.2
   Reduced thioredoxin + GTP C10H12N5O14P3 -> H2O + DGTP C10H12N5O13P3 + Oxidized thioredoxin  (cytosol)
   Genes: (lp_2932) or (lp_2673)

28. Ribonucleoside-diphosphate reductase (ADP) (RNDR1), EC 1.17.4.1
   ADP C10H12N5O10P2 + Reduced thioredoxin -> Oxidized thioredoxin + DADP C10H12N5O9P2 + H2O  (cytosol)
   Genes: lp_0692 and lp_0693

29. Adenosine deaminase (ADA), EC 3.5.4.4
   Adenosine + H+ + H2O -> Inosine + Ammonium  (cytosol)
   Genes: lp_0696

30. Nucleoside-diphosphate kinase (ATP:GDP) (NDPK1), EC 2.7.4.6
   ATP C10H12N5O13P3 + GDP C10H12N5O11P2 <-> GTP C10H12N5O14P3 + ADP C10H12N5O10P2  (cytosol)
   Genes: lp_1897

31. Ribonucleoside-diphosphate reductase (UDP) (RNDR4), EC 1.17.4.1
   Reduced thioredoxin + UDP C9H11N2O12P2 -> Oxidized thioredoxin + DUDP C9H11N2O11P2 + H2O  (cytosol)
   Genes: lp_0692 and lp_0693

32. Pyruvate kinase (PYK), EC 2.7.1.40
   ADP C10H12N5O10P2 + Phosphoenolpyruvate + H+ -> Pyruvate + ATP C10H12N5O13P3  (cytosol)
   Genes: lp_1897

33. Ribonucleoside triphosphate reductase  ATP (RNTR1), EC 1.17.4.2
   Reduced thioredoxin + ATP C10H12N5O13P3 -> DATP C10H12N5O12P3 + H2O + Oxidized thioredoxin  (cytosol)
   Genes: (lp_2932) or (lp_2673)

34. Nucleoside-diphosphate kinase (ATP:CDP) (NDPK3), EC 2.7.4.6
   CDP C9H12N3O11P2 + ATP C10H12N5O13P3 <-> ADP C10H12N5O10P2 + CTP C9H12N3O14P3  (cytosol)
   Genes: lp_1897

35. Ribonucleoside triphosphate reductase  CTP (RNTR3), EC 1.17.4.2
   CTP C9H12N3O14P3 + Reduced thioredoxin -> DCTP C9H12N3O13P3 + H2O + Oxidized thioredoxin  (cytosol)
   Genes: (lp_2932) or (lp_2673)

36. Ribonucleoside-diphosphate reductase (GDP) (RNDR2), EC 1.17.4.1
   Reduced thioredoxin + GDP C10H12N5O11P2 -> DGDP C10H12N5O10P2 + H2O + Oxidized thioredoxin  (cytosol)
   Genes: lp_0692 and lp_0693

37. Adenylate kinase (Inorganic triphosphate) (ADK2), EC 2.7.4.3
   AMP C10H12N5O7P + Inorganic triphosphate <-> Diphosphate + ADP C10H12N5O10P2  (cytosol)
   Genes: lp_1058

38. Ribonucleoside-diphosphate reductase (CDP) (RNDR3), EC 1.17.4.1
   CDP C9H12N3O11P2 + Reduced thioredoxin -> DCDP C9H12N3O10P2 + H2O + Oxidized thioredoxin  (cytosol)
   Genes: lp_0692 and lp_0693

Genes: lp_3270, lp_2729, lp_2728, lp_2932, lp_2673, lp_1987, lp_2223, lp_1790, lp_2183, lp_3269, lp_2719, lp_1011, lp_1058, lp_3271, lp_1612, lp_0471, lp_2720, lp_1139, lp_0692, lp_0693, lp_0696, lp_0914, lp_2086, lp_1897, lp_2727, lp_3194, lp_2723, lp_0546, lp_2721